Organism: Rattus norvegicus
Category: Metabolic
Propagated by homology from PW017397

## Description
A triglyceride (TG, triacylglycerol, TAG, or triacylglyceride) is an ester derived from glycerol and three fatty acids. Triglycerides are the main constituents of body fat in humans and other animals, as well as vegetable fat. They are also present in the blood to enable the bidirectional transference of adipose fat and blood glucose from the liver, and are a major component of human skin oils. (Wikipedia) De novo biosynthesis of triglycerides is also known as the phosphatidic acid pathway, and it is mainly associated with the liver and adipose tissue. All membrane-localized enzymes are coloured dark green in the image. First, dihydroxyacetone phosphate (or glycerone phosphate) from glycolysis is used by the cytosolic enzyme glycerol-3-phosphate dehydrogenase [NAD(+)] to synthesize sn-glycerol 3-phosphate. Second, the mitochondrial outer membrane enzyme glycerol-3-phosphate acyltransferase esterifies an acyl-group to the sn-1 position of sn-glycerol 3-phosphate to form 1-acyl-sn-glycerol 3-phosphate (lysophosphatidic acid or LPA). The next three steps are localized to the endoplasmic reticulum membrane. The enzyme 1-acyl-sn-glycerol-3-phosphate acyltransferase converts LPA into phosphatidic acid (1,2-diacyl-sn-glycerol 3-phosphate) by esterifying an acyl-group to the sn-2 position of the glycerol backbone. Next, magnesium-dependent phosphatidate phosphatase catalyzes the conversion of phosphatidic acid into diacylglycerol. Last, the enzyme diacylglycerol O-acyltransferase synthesizes triacylglycerol from diacylglycerol and a fatty acyl-CoA.

## Reactions among these elements
1. Dihydroxyacetone phosphate + NADH => Glycerol 3-phosphate + NAD; catalyst: Glycerol-3-phosphate dehydrogenase [NAD(+)], cytoplasmic
2. Tetradecanoyl-CoA  + Glycerol 3-phosphate => Coenzyme A + LysoPA(14:0/0:0); catalyst: Glycerol-3-phosphate acyltransferase (Gpat2), glycerol-3-phosphate acyltransferase
3. LysoPA(14:0/0:0) + Meadoyl-CoA => Coenzyme A + PA(14:0/20:3(5Z,8Z,11Z)); catalyst: 1-Acyl-sn-glycerol-3-phosphate acyltransferase
4. PA(14:0/20:3(5Z,8Z,11Z)) + Water => DG(14:0/20:3(5Z,8Z,11Z)/0:0) + Phosphate; catalyst: Phosphatidate phosphatase
5. DG(14:0/20:3(5Z,8Z,11Z)/0:0) + Eicosanoyl-CoA => TG(14:0/20:3(5Z,8Z,11Z)/20:0) + Coenzyme A; catalyst: Diacylglycerol O-acyltransferase

## Proteins
Glycerol-3-phosphate dehydrogenase [NAD(+)], cytoplasmic (Gpd1, Q5I0F4)

## Metabolites
Coenzyme A; DG(14:0/20:3(5Z,8Z,11Z)/0:0); Dihydroxyacetone phosphate; Eicosanoyl-CoA; Glycerol 3-phosphate; Hydrogen Ion; LysoPA(14:0/0:0); Meadoyl-CoA; NAD; NADH; PA(14:0/20:3(5Z,8Z,11Z)); Phosphate; Tetradecanoyl-CoA ; TG(14:0/20:3(5Z,8Z,11Z)/20:0); Water

Pathway: De Novo Triacylglycerol Biosynthesis TG(14:0/20:3(5Z,8Z,11Z)/20:0) (PW169128)